One subsystem of AGORA2 Paenibacillus sp HW567, a genome-scale metabolic model of Paenibacillus sp HW567, version 2.01: 17 reactions and 23 genes.
Reactions are grouped by the subsystem they have in other AGORA2 strains.

1. aldehyde dehydrogenase (aminoacetaldehyde, nad[c]), EC 1.2.1.3
   Aminoacetaldehyde + H2O + NAD+ <-> Glycine + 2 H+ + NADH  (cytoplasm)
   Genes: B212_RS0121340 or B212_RS0128030

2. acetaldehyde dehydrogenase (acetylating), EC 1.2.1.10
   Acetaldehyde + CoA + NAD+ <-> Acetyl-CoA + H+ + NADH  (cytoplasm)
   Genes: B212_RS0106180

3. Acetyl-CoA:carbon-dioxide ligase (ADP-forming), EC 6.4.1.2
   Acetyl-CoA + Carboxybiotin-carboxyl-carrier protein -> Holocarboxylase (biotin covalent bound to Lys residue of apoC) + Malonyl-CoA  (cytoplasm)
   Genes: B212_RS0116560 and B212_RS0116555

4. Pyruvate-flavodoxin oxidoreductase (EC 1.2.7.-), EC 1.2.7.1
   Acetyl-CoA + CO2 + Reduced ferredoxin <-> CoA + Oxidized ferredoxin + H+ + Pyruvate  (cytoplasm)
   Genes: B212_RS0110305 or B212_RS0120435 or B212_RS0120430 or B212_RS0110310 or B212_RS0110310 or B212_RS0120430 or B212_RS0110305 or B212_RS0120435

5. pyruvate formate lyase, EC 2.3.1.54
   CoA + Pyruvate -> Acetyl-CoA + Formate  (cytoplasm)
   Genes: B212_RS0106185 or B212_RS0106190

6. phosphotransacetylase, EC 2.3.1.8
   Acetyl-CoA + phosphate <-> Acetyl phosphate + CoA  (cytoplasm)

7. acetate kinase, EC 2.7.2.1
   Acetate + ATP <-> Acetyl phosphate + ADP  (cytoplasm)
   Genes: B212_RS0107925

8. 2-Oxogluterate synthase, EC 1.2.4.2, 1.8.1.4, 2.3.1.61
   CO2 + NADH + Succinyl-CoA -> 2-Oxoglutarate + CoA + NAD+  (cytoplasm)
   Genes: B212_RS0125270 or B212_RS0125275

9. alcohol dehydrogenase (glycerol), EC 1.1.1.1
   D-Glyceraldehyde + H+ + NADH <-> Glycerol + NAD+  (cytoplasm)
   Genes: B212_RS0106180 or B212_RS0119230 or B212_RS0110260

10. alcohol dehydrogenase (butanol), EC 1.1.1.-
   butanol + NAD+ <-> Butanal + H+ + NADH  (cytoplasm)
   Genes: unknown gene and B212_RS0118075

11. L-Lactate dehydrogenase, irreversible
   2 Ferricytochrome c + L-lactate -> 2 Ferrocytochrome C + 2 H+ + Pyruvate  (cytoplasm)
   Genes: B212_RS0111110 or B212_RS0125075

12. L-Lactate dehydrogenase (ubiquinone), EC 1.1.2.3
   L-lactate + Ubiquinone-8 -> Pyruvate + Ubiquinol-8  (cytoplasm)
   Genes: B212_RS0125075 or B212_RS0111110

13. L-Lactate dehydrogenase (menaquinone), EC 1.1.2.3
   L-lactate + Menaquinone 8 -> Menaquinol 8 + Pyruvate  (cytoplasm)
   Genes: B212_RS0111110 or B212_RS0125075

14. Malic Enzyme (NADP), EC 1.1.1.40
   L-malate + NADP+ -> CO2 + NADPH + Pyruvate  (cytoplasm)
   Genes: B212_RS0114750

15. Methylglyoxal Synthase, EC 4.2.3.3
   Dihydroxyacetone phosphate -> methylglyoxal + phosphate  (cytoplasm)
   Genes: B212_RS0107845

16. Lactoylglutathione Lyase, EC 4.4.1.5
   Reduced glutathione + methylglyoxal -> (R)-S-lactoylglutathionate(1-)  (cytoplasm)
   Genes: B212_RS0116255

17. phosphoenolpyruvate carboxylase, reversible, EC 4.1.1.31
   H+ + Oxaloacetate + phosphate <-> CO2 + H2O + Phosphoenolpyruvate  (cytoplasm)
   Genes: B212_RS0100610

Genes: B212_RS0121340, B212_RS0128030, B212_RS0106180, B212_RS0116560, B212_RS0116555, B212_RS0107925, B212_RS0125270, B212_RS0125275, B212_RS0119230, B212_RS0110260, B212_RS0118075, B212_RS0116255, B212_RS0111110, B212_RS0125075, B212_RS0114750, B212_RS0107845, B212_RS0106185, B212_RS0106190, B212_RS0110305, B212_RS0120435, B212_RS0120430, B212_RS0110310, B212_RS0100610

Subsystem: Pyruvate metabolism